pyruvate fermentation to ethanol III in Enterococcus faecalis V583
Subsystem of Generated by homology with MetaCyc database (JunGeng/Microbiota-D3), a genome-scale metabolic model of Enterococcus faecalis V583. It holds 3 reactions and 4 genes.

- ethanol + NAD+ ⇌ acetaldehyde + NADH + H+ in the system. alcohol dehydrogenase;ethanol dehydrogenase;NAD-dependent alcohol dehydrogenase;ethanol:NAD+ oxidoreductase (EC 1.1.1.1), encoded by NP_814638.1 or NP_815337.1 or NP_815523.1.
- acetaldehyde + coenzyme A + NAD+ ⇌ acetyl-CoA + NADH + H+ in the system. acetaldehyde dehydrogenase (acylating);acetaldehyde dehydrogenase (acetylating);acylating aldehyde dehydrogenase (EC 1.2.1.10), encoded by NP_814638.1 or NP_815337.1.
- coenzyme A + 2 Oxidized-ferredoxins + pyruvate ⇌ acetyl-CoA + CO2 + H+ + 2 Reduced-ferredoxins in the system. pyruvate synthase;pyruvate:ferredoxin oxidoreductase;pyruvate ferredoxin oxidoreductase;pyruvate-ferredoxin oxidoreductase (EC 1.2.7.1), encoded by NP_816200.1.

Genes: NP_814638.1, NP_815337.1, NP_815523.1, NP_816200.1